new_model_v2 (LewisLabUCSD/celegans_reconciliation): Riboflavin metabolism
Organism: an organism or community that the file does not name
10 reactions and 25 genes.

1. riboflavin kinase
   ATP + Riboflavin => H+ + ADP + FMN  (mitochondrion)
   Genes: R10H10.6

2. ATP:FMN adenylyltransferase
   H+ + ATP + FMN => Diphosphate + FAD  (mitochondrion)
   Genes: R53.1

3. FAD diphosphatase
   H2O + FAD => 2 H+ + FMN + AMP  (extracellular space)
   Genes: C27A7.1 or C27A7.3

4. riboflavin-5-phosphate phosphohydrolase (acid optimum)
   H2O + FMN => Phosphate + Riboflavin  (extracellular space)
   Genes: ZK563.6

5. FAD diphosphatase
   H2O + FAD => 2 H+ + AMP + FMN  (cytosol)
   Genes: C27A7.1 or C27A7.3

6. riboflavin-5-phosphate phosphohydrolase (acid optimum)
   H2O + FMN => Phosphate + Riboflavin  (cytosol)
   Genes: ((F26C11.1 or ZK792.1 or EGAP2.30 or EGAP2.31) or (EGAP2.34 or B0361.7 or R13H4.3) or Y94H6A.7 or F02E9.7) or (C27A2.12 or F14E5.4 or F14E5.3 or Y73B6BL.25 or EGAP2.3 or EGAP2.32 or T16D1.2 or F52E1.8 or T21B6.2 or Y71H2AM.16)

7. riboflavin kinase
   ATP + Riboflavin => ADP + H+ + FMN  (cytosol)
   Genes: R10H10.6

8. ATP:FMN adenylyltransferase
   ATP + H+ + FMN => Diphosphate + FAD  (cytosol)
   Genes: R53.1

9. Flavin adenine dinucleotide demand (cytosol)
   FAD =>  (cytosol)
   Genes: NA

10. Flavin adenine dinucleotide demand (mitochondrial)
   FAD =>  (mitochondrion)
   Genes: NA

Genes: F26C11.1, ZK792.1, EGAP2.30, EGAP2.31, EGAP2.34, B0361.7, R13H4.3, Y94H6A.7, F02E9.7, C27A2.12, F14E5.4, F14E5.3, Y73B6BL.25, EGAP2.3, EGAP2.32, T16D1.2, F52E1.8, T21B6.2, Y71H2AM.16, ZK563.6, R53.1, R10H10.6, C27A7.1, C27A7.3, NA